Biosynthesis of cofactors - Metallosphaera sedula DSM 5348
KEGG pathway mse01240
Organism: Metallosphaera sedula DSM 5348 (Prokaryotes > Archaea > Thermoproteota > Metallosphaera)
Projected from a reference pathway through KEGG orthologs, so not all of it need apply to this organism.
Class: Pathway map

De novo pyrimidine biosynthesis, glutamine (+ PRPP) => UMP (module M00051, complete in this genome):
(1) L-Glutamine => Carbamoyl phosphate. 2 ATP + L-Glutamine + HCO3- + H2O <=> 2 ADP + Orthophosphate + L-Glutamate + Carbamoyl phosphate (R00575, EC 6.3.5.5). Catalysed by carbamoyl-phosphate synthase large subunit: Msed_1990; carbamoyl-phosphate synthase small subunit: Msed_1989.
(2) Carbamoyl phosphate => N-Carbamoyl-L-aspartate. Carbamoyl phosphate + L-Aspartate <=> Orthophosphate + N-Carbamoyl-L-aspartate (R01397, EC 2.1.3.2). Catalysed by aspartate carbamoyltransferase catalytic subunit: Msed_1964; aspartate carbamoyltransferase regulatory subunit: Msed_1963.
(3) N-Carbamoyl-L-aspartate => (S)-Dihydroorotate. (S)-Dihydroorotate + H2O <=> N-Carbamoyl-L-aspartate (R01993, EC 3.5.2.3). Catalysed by dihydroorotase: Msed_1961.
(4) (S)-Dihydroorotate => Orotate. (S)-Dihydroorotate + Fumarate <=> Orotate + Succinate (R01867, EC 1.3.98.1). Catalysed by dihydroorotate dehydrogenase (fumarate): Msed_1960.
(5) Orotate + 5-Phospho-alpha-D-ribose 1-diphosphate => Orotidine 5'-phosphate. Orotidine 5'-phosphate + Diphosphate <=> Orotate + 5-Phospho-alpha-D-ribose 1-diphosphate (R01870, EC 2.4.2.10). Catalysed by orotate phosphoribosyltransferase: Msed_1965.
(6) Orotidine 5'-phosphate => UMP. Orotidine 5'-phosphate <=> UMP + CO2 (R00965, EC 4.1.1.23). Catalysed by orotidine-5'-phosphate decarboxylase: Msed_1966.

Pyrimidine ribonucleotide biosynthesis, UMP => UDP/UTP,CDP/CTP (module M00052, complete in this genome):
(1) UMP <=> UDP. ATP + UMP <=> ADP + UDP (R00158, EC 2.7.4.22). Catalysed by uridylate kinase: Msed_1763.
(2) UDP <=> UTP. ATP + UDP <=> ADP + UTP (R00156, EC 2.7.4.6). Catalysed by nucleoside-diphosphate kinase: Msed_0029.
(3) UTP => CTP. ATP + UTP + Ammonia <=> ADP + Orthophosphate + CTP (R00571, EC 6.3.4.2). Catalysed by CTP synthase: Msed_0228. Alternatively: ATP + UTP + L-Glutamine + H2O <=> ADP + Orthophosphate + CTP + L-Glutamate (R00573, EC 6.3.4.2). Catalysed by CTP synthase: Msed_0228.
(4) CTP <=> CDP. ATP + CDP <=> ADP + CTP (R00570, EC 2.7.4.6). Catalysed by nucleoside-diphosphate kinase: Msed_0029.

Molybdenum cofactor biosynthesis, GTP => molybdenum cofactor (module M00880, complete in this genome):
(1) GTP => (8S)-3',8-Cyclo-7,8-dihydroguanosine 5'-triphosphate. GTP + S-Adenosyl-L-methionine + Reduced acceptor <=> (8S)-3',8-Cyclo-7,8-dihydroguanosine 5'-triphosphate + 5'-Deoxyadenosine + L-Methionine + Acceptor (R09394, EC 4.1.99.22). Catalysed by GTP 3',8-cyclase: Msed_1609.
(2) (8S)-3',8-Cyclo-7,8-dihydroguanosine 5'-triphosphate => Precursor Z. (8S)-3',8-Cyclo-7,8-dihydroguanosine 5'-triphosphate + H2O <=> Precursor Z + Diphosphate (R11372, EC 4.6.1.17). Catalysed by cyclic pyranopterin monophosphate synthase: Msed_2048.
(3) Precursor Z => Molybdopterin. Precursor Z + 2 Thiocarboxy-[sulfur-carrier protein] <=> Molybdopterin + 2 Sulfur-carrier protein (R09395, EC 2.8.1.12). Catalysed by MoaE-MoaD fusion protein: Msed_0645.
(4) Molybdopterin => Adenylated molybdopterin. ATP + Molybdopterin <=> Diphosphate + Adenylated molybdopterin (R09726, EC 2.7.7.75). Catalysed by molybdopterin adenylyltransferase: Msed_0543.
(5) Adenylated molybdopterin => Molybdoenzyme molybdenum cofactor. Adenylated molybdopterin + Molybdate <=> Molybdoenzyme molybdenum cofactor + AMP + H2O (R09735, EC 2.10.1.1). Catalysed by molybdopterin molybdotransferase: Msed_2023.

Thiamine biosynthesis, archaea, AIR (+ NAD+) => TMP/TPP (module M00896, complete in this genome):
(1) Glycine + NAD+ => ADP-5-ethyl-4-methylthiazole-2-carboxylate. NAD+ + Glycine + Hydrogen sulfide <=> Nicotinamide + ADP-5-ethyl-4-methylthiazole-2-carboxylate + 3 H2O (R12026, EC 2.4.2.59). Catalysed by sulfide-dependent adenosine diphosphate thiazole synthase: Msed_2221.
(2) ADP-5-ethyl-4-methylthiazole-2-carboxylate => 2-(2-Carboxy-4-methylthiazol-5-yl)ethyl phosphate. Reaction R10711. No gene is listed for this step.
(3) New starting compound: Aminoimidazole ribotide => 4-Amino-2-methyl-5-(phosphooxymethyl)pyrimidine. Aminoimidazole ribotide + S-Adenosyl-L-methionine <=> 4-Amino-2-methyl-5-(phosphooxymethyl)pyrimidine + 5'-Deoxyadenosine + L-Methionine + Formate + CO (R03472, EC 4.1.99.17). Catalysed by phosphomethylpyrimidine synthase: Msed_0906.
(4) 4-Amino-2-methyl-5-(phosphooxymethyl)pyrimidine => 4-Amino-5-hydroxymethyl-2-methylpyrimidine diphosphate. ATP + 4-Amino-2-methyl-5-(phosphooxymethyl)pyrimidine <=> ADP + 4-Amino-5-hydroxymethyl-2-methylpyrimidine diphosphate (R04509, EC 2.7.4.7). Catalysed by hydroxymethylpyrimidine kinase / phosphomethylpyrimidine kinase / thiamine-phosphate diphosphorylase: Msed_0646.
(5) 4-Amino-5-hydroxymethyl-2-methylpyrimidine diphosphate + 2-(2-Carboxy-4-methylthiazol-5-yl)ethyl phosphate => Thiamin monophosphate. 4-Amino-5-hydroxymethyl-2-methylpyrimidine diphosphate + 2-(2-Carboxy-4-methylthiazol-5-yl)ethyl phosphate <=> Thiamin monophosphate + Diphosphate + CO2 (R10712, EC 2.5.1.3). Catalysed by hydroxymethylpyrimidine kinase / phosphomethylpyrimidine kinase / thiamine-phosphate diphosphorylase: Msed_0646; thiamine-phosphate diphosphorylase: Msed_0564.
(6) Thiamin monophosphate => Thiamin diphosphate. ATP + Thiamin monophosphate <=> ADP + Thiamin diphosphate (R00617, EC 2.7.4.16). Catalysed by thiamine-monophosphate kinase: Msed_0019.

Adenine ribonucleotide biosynthesis, IMP => ADP,ATP (module M00049, complete in this genome):
(1) IMP => N6-(1,2-Dicarboxyethyl)-AMP. GTP + IMP + L-Aspartate <=> GDP + Orthophosphate + N6-(1,2-Dicarboxyethyl)-AMP (R01135, EC 6.3.4.4). Catalysed by adenylosuccinate synthase: Msed_0015.
(2) N6-(1,2-Dicarboxyethyl)-AMP => AMP. N6-(1,2-Dicarboxyethyl)-AMP <=> Fumarate + AMP (R01083, EC 4.3.2.2). Catalysed by adenylosuccinate lyase: Msed_0018.
(3) AMP => ADP. ATP + AMP <=> 2 ADP (R00127, EC 2.7.4.3). Catalysed by adenylate kinase: Msed_0115; adenylate kinase: Msed_2172.
(4) ADP => ATP. ATP + NDP <=> ADP + Nucleoside triphosphate (R00331, EC 2.7.4.6). Catalysed by nucleoside-diphosphate kinase: Msed_0029.

Cobalamin biosynthesis, anaerobic, uroporphyrinogen III => sirohydrochlorin => cobyrinate a,c-diamide (module M00924, partly present):
(1) Uroporphyrinogen III => Precorrin 2. 2 S-Adenosyl-L-methionine + Uroporphyrinogen III <=> 2 S-Adenosyl-L-homocysteine + Precorrin 2 (R03194, EC 2.1.1.107). Catalysed by uroporphyrin-III C-methyltransferase: Msed_0608, cysG (Msed_0960).
(2) Precorrin 2 => Sirohydrochlorin. Precorrin 2 + NAD+ <=> Sirohydrochlorin + NADH + H+ (R03947, EC 1.3.1.76). Catalysed by precorrin-2 dehydrogenase: Msed_0213.
(3) Sirohydrochlorin => Cobalt-sirohydrochlorin. Sirohydrochlorin + Cobalt ion <=> Cobalt-sirohydrochlorin + 2 H+ (R05807, EC 4.99.1.3). Catalysed by sirohydrochlorin cobaltochelatase: Msed_2245.
(4) Cobalt-sirohydrochlorin => Cobalt-factor III. Cobalt-sirohydrochlorin + S-Adenosyl-L-methionine <=> Cobalt-factor III + S-Adenosyl-L-homocysteine (R05808, EC 2.1.1.151). Catalysed by precorrin-2/cobalt-factor-2 C20-methyltransferase: Msed_0693.
(5) Cobalt-factor III => Cobalt-precorrin 4. S-Adenosyl-L-methionine + Cobalt-factor III + Reduced acceptor <=> S-Adenosyl-L-homocysteine + Cobalt-precorrin 4 + Acceptor (R11580, EC 2.1.1.272). Catalysed by precorrin-3B C17-methyltransferase / cobalt-factor III methyltransferase: Msed_2092.
(6) Cobalt-precorrin 4 => Cobalt-precorrin 5A. Cobalt-precorrin 4 + S-Adenosyl-L-methionine <=> Cobalt-precorrin 5A + S-Adenosyl-L-homocysteine (R05810, EC 2.1.1.271). Catalysed by precorrin-4/cobalt-precorrin-4 C11-methyltransferase: Msed_0694.
(7) Cobalt-precorrin 5A => Cobalt-precorrin 5B. Cobalt-precorrin 5A + H2O <=> Cobalt-precorrin 5B + Acetaldehyde (R07772, EC 3.7.1.12). Catalysed by cobalt-precorrin 5A hydrolase: Msed_2091.
(8) Cobalt-precorrin 5B => Cobalt-precorrin 6. Cobalt-precorrin 5B + S-Adenosyl-L-methionine <=> Cobalt-precorrin 6 + S-Adenosyl-L-homocysteine (R07773, EC 2.1.1.195). Catalysed by cobalt-precorrin-5B (C1)-methyltransferase: Msed_2101.
(9) Cobalt-precorrin 6 => Cobalt-dihydro-precorrin 6. Reaction R05812. No gene is listed for this step.
(10) Cobalt-dihydro-precorrin 6 => Cobalt-precorrin 7. Cobalt-dihydro-precorrin 6 + S-Adenosyl-L-methionine <=> Cobalt-precorrin 7 + S-Adenosyl-L-homocysteine + CO2 (R07774, EC 2.1.1.196). Catalysed by cobalt-precorrin-6B (C15)-methyltransferase: Msed_2108.
(11) Cobalt-precorrin 7 => Cobalt-precorrin 8. Cobalt-precorrin 7 + S-Adenosyl-L-methionine <=> Cobalt-precorrin 8 + S-Adenosyl-L-homocysteine (R07775, EC 2.1.1.289). Catalysed by cobalt-precorrin-7 (C5)-methyltransferase: Msed_2102.
(12) Cobalt-precorrin 8 <=> Cobyrinate (R05814, EC 5.4.99.60). Catalysed by precorrin-8X/cobalt-precorrin-8 methylmutase: Msed_2099.
(13) Cobyrinate => Cob(II)yrinate a,c diamide. Cobyrinate + 2 L-Glutamine + 2 ATP + 2 H2O <=> Cob(II)yrinate a,c diamide + 2 L-Glutamate + 2 ADP + 2 Orthophosphate (R05815, EC 6.3.5.11). Catalysed by cobyrinic acid a,c-diamide synthase: Msed_0043.

Siroheme biosynthesis, glutamyl-tRNA => siroheme (module M00846, partly present):
(1) L-Glutamyl-tRNA(Glu) => (S)-4-Amino-5-oxopentanoate. L-Glutamyl-tRNA(Glu) + NADPH + H+ <=> (S)-4-Amino-5-oxopentanoate + tRNA(Glu) + NADP+ (R04109, EC 1.2.1.70). Catalysed by glutamyl-tRNA reductase: Msed_0214.
(2) (S)-4-Amino-5-oxopentanoate => 5-Aminolevulinate. 5-Aminolevulinate <=> (S)-4-Amino-5-oxopentanoate (R02272, EC 5.4.3.8). Catalysed by glutamate-1-semialdehyde 2,1-aminomutase: Msed_0216.
(3) 5-Aminolevulinate => Porphobilinogen. 2 5-Aminolevulinate <=> Porphobilinogen + 2 H2O (R00036, EC 4.2.1.24). Catalysed by porphobilinogen synthase: Msed_0215.
(4) Porphobilinogen => Hydroxymethylbilane. 4 Porphobilinogen + H2O <=> Hydroxymethylbilane + 4 Ammonia (R00084, EC 2.5.1.61). Catalysed by hydroxymethylbilane synthase: Msed_0217.
(5) Hydroxymethylbilane => Uroporphyrinogen III. Hydroxymethylbilane <=> Uroporphyrinogen III + H2O (R03165, EC 4.2.1.75). Catalysed by uroporphyrinogen-III synthase: Msed_0218.
(6) Uroporphyrinogen III => Precorrin 2. Reaction R03194 (Msed_0608, cysG), as in step 1 of module M00924.
(7) Precorrin 2 => Sirohydrochlorin. Reaction R03947 (Msed_0213), as in step 2 of module M00924.
(8) Sirohydrochlorin => Siroheme. Reaction R02864. No gene is listed for this step.

Cobalamin biosynthesis, aerobic, uroporphyrinogen III => precorrin 2 => cobyrinate a,c-diamide (module M00925, partly present):
(1) Uroporphyrinogen III => Precorrin 2. Reaction R03194 (Msed_0608, cysG), as in step 1 of module M00924.
(2) Precorrin 2 => Precorrin 3A. S-Adenosyl-L-methionine + Precorrin 2 <=> S-Adenosyl-L-homocysteine + Precorrin 3A + H+ (R03948, EC 2.1.1.130). Catalysed by precorrin-2/cobalt-factor-2 C20-methyltransferase: Msed_0693.
(3) Precorrin 3A => Precorrin 3B. Reaction R05217. No gene is listed for this step.
(4) Precorrin 3B => Precorrin 4. S-Adenosyl-L-methionine + Precorrin 3B <=> S-Adenosyl-L-homocysteine + Precorrin 4 (R05180, EC 2.1.1.131). Catalysed by precorrin-3B C17-methyltransferase / cobalt-factor III methyltransferase: Msed_2092.
(5) Precorrin 4 => Precorrin 5. S-Adenosyl-L-methionine + Precorrin 4 <=> S-Adenosyl-L-homocysteine + Precorrin 5 (R05181, EC 2.1.1.133). Catalysed by precorrin-4/cobalt-precorrin-4 C11-methyltransferase: Msed_0694.
(6) Precorrin 5 => Precorrin 6X. Reaction R05219. No gene is listed for this step.
(7) Precorrin 6X => Precorrin 6Y. Reaction R05150. No gene is listed for this step.
(8) Precorrin 6Y => Precorrin 8X. Reaction R05149. No gene is listed for this step.
(9) Precorrin 8X <=> Hydrogenobyrinate (R05177, EC 5.4.99.61). Catalysed by precorrin-8X/cobalt-precorrin-8 methylmutase: Msed_2099.
(10) Hydrogenobyrinate => Hydrogenobyrinate a,c diamide. Hydrogenobyrinate + 2 L-Glutamine + 2 ATP + 2 H2O <=> Hydrogenobyrinate a,c diamide + 2 Orthophosphate + 2 L-Glutamate + 2 ADP (R05224, EC 6.3.5.9). Catalysed by cobyrinic acid a,c-diamide synthase: Msed_0043.
(11) Hydrogenobyrinate a,c diamide => Cob(II)yrinate a,c diamide. Hydrogenobyrinate a,c diamide + Cobalt ion + ATP + H2O <=> Cob(II)yrinate a,c diamide + Orthophosphate + ADP + H+ (R05227, EC 6.6.1.2). Catalysed by cobaltochelatase CobN: Msed_2089.

Cobalamin biosynthesis, cobyrinate a,c-diamide => cobalamin (module M00122, partly present):
(1) Cob(II)yrinate a,c diamide => Adenosyl cobyrinate a,c diamide. 2 ATP + 2 Cob(II)yrinate a,c diamide + [Reduced NADPH---hemoprotein reductase] <=> 2 Triphosphate + 2 Adenosyl cobyrinate a,c diamide + [Oxidized NADPH---hemoprotein reductase] (R12184, EC 2.5.1.17). Catalysed by cob(I)alamin adenosyltransferase: Msed_1594, Msed_1939.
(2) Adenosyl cobyrinate a,c diamide => Adenosyl cobyrinate hexaamide. Adenosyl cobyrinate a,c diamide + 4 L-Glutamine + 4 ATP + 4 H2O <=> Adenosyl cobyrinate hexaamide + 4 L-Glutamate + 4 Orthophosphate + 4 ADP (R05225, EC 6.3.5.10). Catalysed by adenosylcobyric acid synthase: Msed_0199.
(3) Adenosyl cobyrinate hexaamide => Adenosyl cobinamide. ATP + Adenosyl cobyrinate hexaamide + (R)-1-Aminopropan-2-ol <=> ADP + Orthophosphate + Adenosyl cobinamide (R07302, EC 6.3.1.10). Catalysed by adenosylcobinamide-phosphate synthase: Msed_0197.
(4) Adenosyl cobinamide => Adenosyl cobinamide phosphate. Reaction R05221 or R06558. No gene is listed for this step.
  Alternative to steps 3-4: Adenosyl cobyrinate hexaamide => Adenosyl cobinamide phosphate. Adenosyl cobyrinate hexaamide + D-1-Aminopropan-2-ol O-phosphate + ATP <=> Adenosyl cobinamide phosphate + ADP + Orthophosphate (R06529, EC 6.3.1.10). Catalysed by adenosylcobinamide-phosphate synthase: Msed_0197.
(5) Adenosyl cobinamide phosphate => Adenosine-GDP-cobinamide. Reaction R05222. No gene is listed for this step.
(6) New starting compound: Dimethylbenzimidazole => N1-(5-Phospho-alpha-D-ribosyl)-5,6-dimethylbenzimidazole. Reaction R04148. No gene is listed for this step.
(7) N1-(5-Phospho-alpha-D-ribosyl)-5,6-dimethylbenzimidazole => alpha-Ribazole. Reaction R04594. No gene is listed for this step.
(8) Adenosine-GDP-cobinamide + alpha-Ribazole => Cobamide coenzyme. Cobamide coenzyme + GMP <=> Adenosine-GDP-cobinamide + alpha-Ribazole (R05223, EC 2.7.8.26). Catalysed by adenosylcobinamide-GDP ribazoletransferase: Msed_0198.

Riboflavin biosynthesis, fungi, GTP => riboflavin/FMN/FAD (module M00911, partly present):
(1) GTP => 2,5-Diamino-6-(5-phospho-D-ribosylamino)pyrimidin-4(3H)-one. Reaction R00425. No gene is listed for this step.
(2) 2,5-Diamino-6-(5-phospho-D-ribosylamino)pyrimidin-4(3H)-one => 2,5-Diamino-6-(5-phospho-D-ribitylamino)pyrimidin-4(3H)-one. 2,5-Diamino-6-(5-phospho-D-ribosylamino)pyrimidin-4(3H)-one + NADH + H+ <=> 2,5-Diamino-6-(5-phospho-D-ribitylamino)pyrimidin-4(3H)-one + NAD+ (R09375, EC 1.1.1.302). Catalysed by 2,5-diamino-6-(ribosylamino)-4(3H)-pyrimidinone 5'-phosphate reductase: Msed_0021. Alternatively: 2,5-Diamino-6-(5-phospho-D-ribosylamino)pyrimidin-4(3H)-one + NADPH + H+ <=> 2,5-Diamino-6-(5-phospho-D-ribitylamino)pyrimidin-4(3H)-one + NADP+ (R09376, EC 1.1.1.302). Catalysed by 2,5-diamino-6-(ribosylamino)-4(3H)-pyrimidinone 5'-phosphate reductase: Msed_0021.
(3) 2,5-Diamino-6-(5-phospho-D-ribitylamino)pyrimidin-4(3H)-one => 5-Amino-6-(5'-phospho-D-ribitylamino)uracil. Reaction R09377. No gene is listed for this step.
(4) 5-Amino-6-(5'-phospho-D-ribitylamino)uracil => 5-Amino-6-(1-D-ribitylamino)uracil. Reaction R07280. No gene is listed for this step.
(5) New starting compound: D-Ribulose 5-phosphate => L-3,4-Dihydroxybutan-2-one 4-phosphate. D-Ribulose 5-phosphate <=> L-3,4-Dihydroxybutan-2-one 4-phosphate + Formate (R07281, EC 4.1.99.12). Catalysed by 3,4-dihydroxy 2-butanone 4-phosphate synthase: Msed_0046.
(6) 5-Amino-6-(1-D-ribitylamino)uracil + L-3,4-Dihydroxybutan-2-one 4-phosphate => 6,7-Dimethyl-8-(D-ribityl)lumazine. 5-Amino-6-(1-D-ribitylamino)uracil + L-3,4-Dihydroxybutan-2-one 4-phosphate <=> 6,7-Dimethyl-8-(D-ribityl)lumazine + 2 H2O + Orthophosphate (R04457, EC 2.5.1.78). Catalysed by 6,7-dimethyl-8-ribityllumazine synthase: Msed_0048.
(7) 6,7-Dimethyl-8-(D-ribityl)lumazine => Riboflavin. 2 6,7-Dimethyl-8-(D-ribityl)lumazine <=> Riboflavin + 5-Amino-6-(1-D-ribitylamino)uracil (R00066, EC 2.5.1.9). Catalysed by riboflavin synthase: Msed_0047.
(8) Riboflavin => FMN. Reaction R00549. No gene is listed for this step.
(9) FMN => FAD. Reaction R00161. No gene is listed for this step.

Coenzyme A biosynthesis, archaea, 2-oxoisovalerate => 4-phosphopantoate => CoA (module M00914, partly present):
(1) 3-Methyl-2-oxobutanoic acid => 2-Dehydropantoate. 5,10-Methylenetetrahydrofolate + 3-Methyl-2-oxobutanoic acid + H2O <=> Tetrahydrofolate + 2-Dehydropantoate (R01226, EC 2.1.2.11). Catalysed by 3-methyl-2-oxobutanoate hydroxymethyltransferase: Msed_0615.
(2) 2-Dehydropantoate => (R)-Pantoate. Reaction R02472. No gene is listed for this step.
(3) (R)-Pantoate => (R)-4-Phosphopantoate. ATP + (R)-Pantoate <=> ADP + (R)-4-Phosphopantoate (R09378, EC 2.7.1.169). Catalysed by pantoate kinase: Msed_0613.
(4) (R)-4-Phosphopantoate => D-4'-Phosphopantothenate. ATP + (R)-4-Phosphopantoate + beta-Alanine <=> AMP + Diphosphate + D-4'-Phosphopantothenate (R09379, EC 6.3.2.36). Catalysed by 4-phosphopantoate---beta-alanine ligase: Msed_0614.
(5) D-4'-Phosphopantothenate => (R)-4'-Phosphopantothenoyl-L-cysteine. CTP + D-4'-Phosphopantothenate + L-Cysteine <=> CMP + Diphosphate + (R)-4'-Phosphopantothenoyl-L-cysteine (R04231, EC 6.3.2.5). Catalysed by phosphopantothenoylcysteine decarboxylase / phosphopantothenate---cysteine ligase: Msed_0144.
(6) (R)-4'-Phosphopantothenoyl-L-cysteine => Pantetheine 4'-phosphate. (R)-4'-Phosphopantothenoyl-L-cysteine <=> Pantetheine 4'-phosphate + CO2 (R03269, EC 4.1.1.36). Catalysed by phosphopantothenoylcysteine decarboxylase / phosphopantothenate---cysteine ligase: Msed_0144.
(7) Pantetheine 4'-phosphate => Dephospho-CoA. Reaction R03035. No gene is listed for this step.
(8) Dephospho-CoA => CoA. GTP + Dephospho-CoA <=> GDP + CoA (R12608, EC 2.7.1.237). Catalysed by GTP-dependent dephospho-CoA kinase: Msed_2239.

Heme biosynthesis, archaea, siroheme => heme (module M00847, partly present):
(1) Siroheme => 12,18-Didecarboxysiroheme. Reaction R12000. No gene is listed for this step.
(2) 12,18-Didecarboxysiroheme <=> Fe-coproporphyrin III (R12001). Catalysed by Fe-coproporphyrin III synthase: Msed_0511.
(3) Fe-coproporphyrin III => Heme. Fe-coproporphyrin III + 2 S-Adenosyl-L-methionine <=> Heme + 2 CO2 + 2 5'-Deoxyadenosine + 2 L-Methionine (R12002, EC 1.3.98.6). Catalysed by AdoMet-dependent heme synthase: Msed_0512.

Further reactions:
  L-Glutamate => L-Glutamyl-tRNA(Glu). tRNA(Glu) + L-Glutamate + ATP <=> L-Glutamyl-tRNA(Glu) + Diphosphate + AMP (R05578, EC 6.1.1.17). Catalysed by glutamyl-tRNA synthetase: Msed_2131.
  3-Ketoglutaryl-[acp] methyl ester => 3-Hydroxyglutaryl-[acp] methyl ester. 3-Ketoglutaryl-[acp] methyl ester + NADPH + H+ <=> 3-Hydroxyglutaryl-[acp] methyl ester + NADP+ (R10116, EC 1.1.1.100). Catalysed by 3-oxoacyl-[acyl-carrier protein] reductase: Msed_0345, Msed_1007, Msed_1223, Msed_1761, Msed_2072.
  3-Ketopimeloyl-[acp] methyl ester => 3-Hydroxypimeloyl-[acp] methyl ester. 3-Ketopimeloyl-[acp] methyl ester + NADPH + H+ <=> 3-Hydroxypimeloyl-[acp] methyl ester + NADP+ (R10120, EC 1.1.1.100). Catalysed by 3-oxoacyl-[acyl-carrier protein] reductase: Msed_0345, Msed_1007, Msed_1223, Msed_1761, Msed_2072.
  1,4-Dihydroxy-2-naphthoate + all-trans-Polyprenyl diphosphate => Demethylmenaquinol. all-trans-Polyprenyl diphosphate + 1,4-Dihydroxy-2-naphthoate <=> Demethylmenaquinol + Diphosphate + CO2 (R10757, EC 2.5.1.74). Catalysed by 1,4-dihydroxy-2-naphthoate polyprenyltransferase: Msed_1036.
  Demethylmenaquinol => Menaquinol. Demethylmenaquinol + S-Adenosyl-L-methionine <=> Menaquinol + S-Adenosyl-L-homocysteine (R09736, EC 2.1.1.163). Catalysed by demethylmenaquinone methyltransferase / 2-methoxy-6-polyprenyl-1,4-benzoquinol methylase: Msed_1237.
  4-Hydroxybenzoate + all-trans-Polyprenyl diphosphate => 4-Hydroxy-3-polyprenylbenzoate. all-trans-Polyprenyl diphosphate + 4-Hydroxybenzoate <=> 4-Hydroxy-3-polyprenylbenzoate + Diphosphate (R05000, EC 2.5.1.39). Catalysed by 4-hydroxybenzoate polyprenyltransferase: Msed_2096.
  4-Hydroxy-3-polyprenylbenzoate => 2-Polyprenylphenol. 2-Polyprenylphenol + CO2 <=> 4-Hydroxy-3-polyprenylbenzoate (R04985, EC 4.1.1.98). Catalysed by 4-hydroxy-3-polyprenylbenzoate decarboxylase: Msed_1697; flavin prenyltransferase: Msed_2219.
  2-Methoxy-6-all-trans-polyprenyl-1,4-benzoquinol => 5-Methoxy-2-methyl-3-(all-trans-polyprenyl)benzene-1,4-diol. S-Adenosyl-L-methionine + 2-Methoxy-6-all-trans-polyprenyl-1,4-benzoquinol <=> S-Adenosyl-L-homocysteine + 5-Methoxy-2-methyl-3-(all-trans-polyprenyl)benzene-1,4-diol (R09737, EC 2.1.1.201). Catalysed by demethylmenaquinone methyltransferase / 2-methoxy-6-polyprenyl-1,4-benzoquinol methylase: Msed_1237.
  Deamino-NAD+ => NAD+. ATP + Deamino-NAD+ + Ammonia <=> AMP + Diphosphate + NAD+ (R00189, EC 6.3.1.5). Catalysed by NAD+ synthase: Msed_0716.
  D-Mannose 1-phosphate => GDP-mannose. GTP + D-Mannose 1-phosphate <=> Diphosphate + GDP-mannose (R00885, EC 2.7.7.13). Catalysed by mannose-1-phosphate guanylyltransferase: Msed_1890.
  D-Glucose 1-phosphate => UDP-glucose. UTP + D-Glucose 1-phosphate <=> Diphosphate + UDP-glucose (R00289, EC 2.7.7.9). Catalysed by UTP--glucose-1-phosphate uridylyltransferase: Msed_1811.
  UDP-glucose => UDP-glucuronate. UDP-glucose + H2O + 2 NAD+ <=> UDP-glucuronate + 2 NADH + 2 H+ (R00286, EC 1.1.1.22). Catalysed by UDPglucose 6-dehydrogenase: Msed_1810.
  Tetrahydrofolate => 5,10-Methylenetetrahydrofolate. 5,10-Methylenetetrahydrofolate + Glycine + H2O <=> Tetrahydrofolate + L-Serine (R00945, EC 2.1.2.1). Catalysed by glycine hydroxymethyltransferase: Msed_1650.
  D-Ribose 5-phosphate + D-Glyceraldehyde 3-phosphate + L-Glutamine => Pyridoxal phosphate. D-Ribose 5-phosphate + D-Glyceraldehyde 3-phosphate + L-Glutamine <=> Pyridoxal phosphate + L-Glutamate + 3 H2O + Orthophosphate (R10089, EC 4.3.3.6). Catalysed by pyridoxal 5'-phosphate synthase pdxS subunit: Msed_1923; pyridoxal 5'-phosphate synthase pdxT subunit: Msed_1924.
  Phylloquinone => Phylloquinol. Phylloquinone + NADH + H+ <=> Phylloquinol + NAD+ (R03816, EC 1.6.5.2). Catalysed by NAD(P)H dehydrogenase (quinone): Msed_0428.
  Heme => Heme O. Heme + H2O + trans,trans-Farnesyl diphosphate <=> Heme O + Diphosphate (R07411, EC 2.5.1.141). Catalysed by heme o synthase: Msed_2002.
  GTP => 7,8-Dihydroneopterin 3'-triphosphate. GTP + H2O <=> 7,8-Dihydroneopterin 3'-triphosphate + Formate (R00424, EC 3.5.4.16). Catalysed by GTP cyclohydrolase IA: Msed_1611.
  7,8-Dihydroneopterin 3'-triphosphate => 6-Pyruvoyltetrahydropterin. 7,8-Dihydroneopterin 3'-triphosphate <=> 6-Pyruvoyltetrahydropterin + Triphosphate (R04286, EC 4.2.3.12). Catalysed by 6-pyruvoyltetrahydropterin/6-carboxytetrahydropterin synthase: Msed_0629.
  4-Methyl-5-(2-phosphooxyethyl)thiazole + 4-Amino-5-hydroxymethyl-2-methylpyrimidine diphosphate => Thiamin monophosphate. 4-Amino-5-hydroxymethyl-2-methylpyrimidine diphosphate + 4-Methyl-5-(2-phosphooxyethyl)thiazole <=> Diphosphate + Thiamin monophosphate (R03223, EC 2.5.1.3). Catalysed by hydroxymethylpyrimidine kinase / phosphomethylpyrimidine kinase / thiamine-phosphate diphosphorylase: Msed_0646; thiamine-phosphate diphosphorylase: Msed_0564.
  Menaquinone => Menaquinol. Menaquinone + H+ + NADH <=> Menaquinol + NAD+ (R02964, EC 1.6.5.2). Catalysed by NAD(P)H dehydrogenase (quinone): Msed_0428.
  NAD+ => NADP+. ATP + NAD+ <=> ADP + NADP+ (R00104, EC 2.7.1.23). Catalysed by NAD+ kinase: Msed_0740, Msed_1268.
  6-Hydroxymethyl-7,8-dihydropterin diphosphate => N-[(7,8-Dihydropterin-6-yl)methyl]-4-(beta-D-ribofuranosyl)aniline 5'-phosphate. 6-Hydroxymethyl-7,8-dihydropterin diphosphate + 4-(beta-D-Ribofuranosyl)aniline 5'-phosphate <=> N-[(7,8-Dihydropterin-6-yl)methyl]-4-(beta-D-ribofuranosyl)aniline 5'-phosphate + Diphosphate (R10339, EC 2.5.1.105). Catalysed by 7,8-dihydropterin-6-yl-methyl-4-(beta-D-ribofuranosyl)aminobenzene 5'-phosphate synthase: Msed_1236.
  Thiamine => 5-(2-Hydroxyethyl)-4-methylthiazole + 4-Amino-5-hydroxymethyl-2-methylpyrimidine. Thiamine + H2O <=> 4-Amino-5-hydroxymethyl-2-methylpyrimidine + 5-(2-Hydroxyethyl)-4-methylthiazole + H+ (R02133, EC 3.5.99.2). Catalysed by thiaminase (transcriptional activator TenA): Msed_1351.
  4-Amino-5-hydroxymethyl-2-methylpyrimidine => 4-Amino-2-methyl-5-(phosphooxymethyl)pyrimidine. ATP + 4-Amino-5-hydroxymethyl-2-methylpyrimidine <=> ADP + 4-Amino-2-methyl-5-(phosphooxymethyl)pyrimidine (R03471, EC 2.7.1.49). Catalysed by hydroxymethylpyrimidine kinase / phosphomethylpyrimidine kinase / thiamine-phosphate diphosphorylase: Msed_0646.
  Enzyme N6-(dihydrolipoyl)lysine <=> Enzyme N6-(lipoyl)lysine. Enzyme N6-(dihydrolipoyl)lysine + NAD+ <=> Enzyme N6-(lipoyl)lysine + NADH + H+ (R07618, EC 1.8.1.4). Catalysed by dihydrolipoyl dehydrogenase: Msed_1091, Msed_1551, Msed_1971, Msed_2009.
  L-Methionine => S-Adenosyl-L-methionine. Orthophosphate + Diphosphate + S-Adenosyl-L-methionine <=> ATP + L-Methionine + H2O (R00177, EC 2.5.1.6). Catalysed by S-adenosylmethionine synthetase: Msed_0231.
  Nicotinate => Nicotinate D-ribonucleotide. Nicotinate D-ribonucleotide + Diphosphate + ADP + Orthophosphate <=> Nicotinate + 5-Phospho-alpha-D-ribose 1-diphosphate + ATP + H2O + H+ (R01724, EC 6.3.4.21). Catalysed by nicotinate phosphoribosyltransferase: Msed_1623.
  Cob(I)alamin => Cobamide coenzyme. ATP + Cob(I)alamin <=> Triphosphate + Cobamide coenzyme (R01492, EC 2.5.1.17). Catalysed by cob(I)alamin adenosyltransferase: Msed_1594, Msed_1939.
  Reduced FMN => Dimethylbenzimidazole. Reduced FMN + Oxygen <=> Dimethylbenzimidazole + D-Erythrose 4-phosphate + H2O (R09083, EC 1.13.11.79). Catalysed by 5,6-dimethylbenzimidazole synthase: Msed_1226.
  Octanoic acid => [Lipoyl-carrier protein E2]-N6-octanoyl-L-lysine. ATP + Octanoic acid + Lipoyl-carrier protein E2 <=> [Lipoyl-carrier protein E2]-N6-octanoyl-L-lysine + AMP + Diphosphate (R12429, EC 6.3.1.20). Catalysed by lipoate---protein ligase: Msed_1480, Msed_1506, Msed_1560.

Modules complete in this genome:
  Adenine ribonucleotide biosynthesis, IMP => ADP,ATP (M00049)
  De novo pyrimidine biosynthesis, glutamine (+ PRPP) => UMP (M00051)
  Pyrimidine ribonucleotide biosynthesis, UMP => UDP/UTP,CDP/CTP (M00052)
  Molybdenum cofactor biosynthesis, GTP => molybdenum cofactor (M00880)
  Pyridoxal phosphate biosynthesis, R5P + glyceraldehyde-3P + glutamine => pyridoxal-P (M00916)
  Thiamine biosynthesis, archaea, AIR (+ NAD+) => TMP/TPP (M00896)
